Secondary bile acid biosynthesis - Mycobacterium tuberculosis variant bovis AF2122/97
KEGG pathway mbo00121
Organism: Mycobacterium tuberculosis variant bovis AF2122/97 (Prokaryotes > Bacteria > Actinomycetota > Mycobacterium)
Projected from a reference pathway through KEGG orthologs, so not all of it need apply to this organism.
Class: Metabolism > Lipid metabolism

The secondary bile acids are derived from the primary bile acids by the enzymatic action of intestinal bacteria through the process of deconjugation and dehydroxylation. The secondary bile acids in humans include deoxycholic acid and lithocholic acid, formed from the 7alpha-dehydroxylation of cholic acid and chenodeoxycholic acid, respectively.

Genes
BQ2027_MB0950C: probable short-chain type dehydrogenase/reductase [K00076; EC 1.1.1.159]
